One subsystem of EColiGenomeScale (ECGS) (klamt-lab/CommModelPy), a genome-scale metabolic model of an organism or community that the file does not name: 10 reactions.
The model file names no subsystems; reactions are grouped by the subsystem or pathway that their identifiers have in BiGG, VMH, KEGG or MetaCyc, so a group may be only a fragment of its pathway.

reaction | equation | compartment | EC | gene rule | PMID
Acetate kinase | Acetate + ATP ⇌ Acetylphosphate + ADP | cytosol | 2.7.2.1, 2.7.2.15 | - | -
Phosphotransacetylase | Acetyl-CoA + Phosphate ⇌ Acetylphosphate + CoenzymeA | cytosol | 2.3.1.8 | - | -
Acetaldehyde dehydrogenase (acetylating) | Acetaldehyde + CoenzymeA + Nicotinamideadeninedinucleotide ⇌ Acetyl-CoA + H+ + Nicotinamideadeninedinucleotide-reduced | cytosol | 1.2.1.10 | - | -
Pyruvate synthase | CoenzymeA + 2 flavodoxinsemioxidized + Pyruvate ⇌ Acetyl-CoA + CO2 + 2 Flavodoxinreduced + H+ | cytosol | - | - | -
Alcohol dehydrogenase (ethanol) | Ethanol + Nicotinamideadeninedinucleotide ⇌ Acetaldehyde + H+ + Nicotinamideadeninedinucleotide-reduced | cytosol | 1.1.1.1, 1.1.1.71 | - | -
D-lactate dehydrogenase | D-Lactate + Nicotinamideadeninedinucleotide ⇌ H+ + Nicotinamideadeninedinucleotide-reduced + Pyruvate | cytosol | 1.1.1.28 | - | -
Pyruvate formate lyase | CoenzymeA + Pyruvate → Acetyl-CoA + Formate | cytosol | 2.3.1.54 | - | -
Formate-hydrogen lyase | Formate + H+ → CO2 + H2 | cytosol | - | - | -
Acetyl-CoA synthetase | Acetate + ATP + CoenzymeA → Acetyl-CoA + AMP + Diphosphate | cytosol | 6.2.1.1 | - | -
Oxaloacetate decarboxylase | H+ + Oxaloacetate → CO2 + Pyruvate | cytosol | 1.1.1.38, 1.1.1.40, 4.1.1.3 | - | -

Subsystem: Pyruvate metabolism